A KEGG organism pathway
Organism: Halomonas sp. DN3 (Prokaryotes > Bacteria > other Gammaproteobacteria > Halomonas)
Genes are placed on KEGG's reference pathway by orthology. The organism may not use every step.
Only part of this genome's gene assignments is listed here.

[Reaction sequence 1]
Step 1: UMP <=> UDP. ATP + UMP <=> ADP + UDP (R00158, EC 2.7.4.22). Catalysed by uridylate kinase: pyrH (NKF27_17210).
Step 2: UDP <=> UTP. ATP + UDP <=> ADP + UTP (R00156, EC 2.7.4.6). Catalysed by nucleoside-diphosphate kinase: ndk (NKF27_02855).
Step 3: UTP => CTP. ATP + UTP + Ammonia <=> ADP + Orthophosphate + CTP (R00571, EC 6.3.4.2). Catalysed by CTP synthase: NKF27_16895. Alternatively: ATP + UTP + L-Glutamine + H2O <=> ADP + Orthophosphate + CTP + L-Glutamate (R00573, EC 6.3.4.2). Catalysed by CTP synthase: NKF27_16895.
Step 4: CTP <=> CDP. ATP + CDP <=> ADP + CTP (R00570, EC 2.7.4.6). Catalysed by nucleoside-diphosphate kinase: ndk.

[Reaction sequence 2 (genes listed for only part of it)]
Step 1: UDP => dUDP. Reaction R02018.
Step 2: dUDP <=> dUTP. ATP + dUDP <=> ADP + dUTP (R02331, EC 2.7.4.6). Catalysed by nucleoside-diphosphate kinase: ndk.
Step 3: dUTP => dUMP. dUTP + H2O <=> dUMP + Diphosphate (R02100, EC 3.6.1.23). Catalysed by dUTP diphosphatase: dut (NKF27_17360).
Step 4: dUMP => dTMP. Reaction R02101 or R06613.
Step 5: dTMP => dTDP. ATP + dTMP <=> ADP + dTDP (R02094, EC 2.7.4.9). Catalysed by dTMP kinase: tmk (NKF27_08025).
Step 6: dTDP <=> dTTP. ATP + dTDP <=> ADP + dTTP (R02093, EC 2.7.4.6). Catalysed by nucleoside-diphosphate kinase: ndk.

[Further reactions]
5,6-Dihydrouracil <=> 3-Ureidopropionate. 5,6-Dihydrouracil + H2O <=> 3-Ureidopropionate (R02269, EC 3.5.2.2). Catalysed by dihydropyrimidinase: hydA (NKF27_19140).
(R)-5,6-Dihydrothymine <=> (R)-3-Ureidoisobutyrate. (R)-5,6-Dihydrothymine + H2O <=> (R)-3-Ureidoisobutyrate (R03055, EC 3.5.2.2). Catalysed by dihydropyrimidinase: hydA.
L-Glutamine => Carbamoyl phosphate. 2 ATP + L-Glutamine + HCO3- + H2O <=> 2 ADP + Orthophosphate + L-Glutamate + Carbamoyl phosphate (R00575, EC 6.3.5.5). Catalysed by carbamoyl-phosphate synthase large subunit: carB (NKF27_01135); carbamoyl-phosphate synthase small subunit: carA (NKF27_01130).
Carbamoyl phosphate => N-Carbamoyl-L-aspartate. Carbamoyl phosphate + L-Aspartate <=> Orthophosphate + N-Carbamoyl-L-aspartate (R01397, EC 2.1.3.2). Catalysed by aspartate carbamoyltransferase catalytic subunit: pyrB (NKF27_00340).
N-Carbamoyl-L-aspartate <=> (S)-Dihydroorotate. (S)-Dihydroorotate + H2O <=> N-Carbamoyl-L-aspartate (R01993, EC 3.5.2.3). Catalysed by dihydroorotase: pyrC (NKF27_08930).
Orotate + 5-Phospho-alpha-D-ribose 1-diphosphate <=> Orotidine 5'-phosphate. Orotidine 5'-phosphate + Diphosphate <=> Orotate + 5-Phospho-alpha-D-ribose 1-diphosphate (R01870, EC 2.4.2.10). Catalysed by orotate phosphoribosyltransferase: pyrE (NKF27_20390).
Orotidine 5'-phosphate => UMP. Orotidine 5'-phosphate <=> UMP + CO2 (R00965, EC 4.1.1.23). Catalysed by orotidine-5'-phosphate decarboxylase: pyrF (NKF27_08680).
Uracil => UMP. UMP + Diphosphate <=> Uracil + 5-Phospho-alpha-D-ribose 1-diphosphate (R00966, EC 2.4.2.9). Catalysed by uracil phosphoribosyltransferase: upp (NKF27_11585).
UMP => Uridine. UMP + H2O <=> Uridine + Orthophosphate (R00963, EC 3.1.3.5). Catalysed by 5'/3'-nucleotidase: surE (NKF27_04310).
UMP => Uracil. UMP + H2O <=> Uracil + D-Ribose 5-phosphate (R12955, EC 3.2.2.10). Catalysed by pyrimidine/purine-5'-nucleotide nucleosidase: ppnN (NKF27_09650).
dUMP => dUDP. ATP + dUMP <=> ADP + dUDP (R02098, EC 2.7.4.9). Catalysed by dTMP kinase: tmk.
dUMP => Deoxyuridine. dUMP + H2O <=> Deoxyuridine + Orthophosphate (R02102, EC 3.1.3.5). Catalysed by 5'/3'-nucleotidase: surE.
Deoxyuridine <=> Uracil. Deoxyuridine + Orthophosphate <=> Uracil + 2-Deoxy-D-ribose 1-phosphate (R02484, EC 2.4.2.4). Catalysed by thymidine phosphorylase: deoA (NKF27_05655).
dTMP => Thymidine. dTMP + H2O <=> Thymidine + Orthophosphate (R01569, EC 3.1.3.5). Catalysed by 5'/3'-nucleotidase: surE.
dTMP => Thymine. dTMP + H2O <=> Thymine + 2-Deoxy-D-ribose 1-phosphate (R12956, EC 3.2.2.10). Catalysed by pyrimidine/purine-5'-nucleotide nucleosidase: ppnN.
Thymidine <=> Thymine + 2-Deoxy-D-ribose 1-phosphate. Thymidine + Orthophosphate <=> Thymine + 2-Deoxy-D-ribose 1-phosphate (R01570, EC 2.4.2.4). Catalysed by thymidine phosphorylase: deoA.
dTTP => dTMP. dTTP + H2O <=> dTMP + Diphosphate (R11323, EC 3.6.1.9). Catalysed by nucleoside triphosphate diphosphatase: mazG (NKF27_08235).
UTP => UMP. UTP + H2O <=> UMP + Diphosphate (R00662, EC 3.6.1.9). Catalysed by nucleoside triphosphate diphosphatase: mazG.
CTP => CMP. CTP + H2O <=> CMP + Diphosphate (R00515, EC 3.6.1.9). Catalysed by nucleoside triphosphate diphosphatase: mazG.
CMP => Cytosine. CMP + H2O <=> Cytosine + D-Ribose 5-phosphate (R00510, EC 3.2.2.10). Catalysed by pyrimidine/purine-5'-nucleotide nucleosidase: ppnN.
CMP => Cytidine. CMP + H2O <=> Cytidine + Orthophosphate (R00511, EC 3.1.3.5). Catalysed by 5'/3'-nucleotidase: surE.
CMP <=> CDP. ATP + CMP <=> ADP + CDP (R00512, EC 2.7.4.25). Catalysed by CMP/dCMP kinase: cmk (NKF27_09030).
dCDP <=> dCTP. ATP + dCDP <=> ADP + dCTP (R02326, EC 2.7.4.6). Catalysed by nucleoside-diphosphate kinase: ndk.
dCMP => Deoxycytidine. dCMP + H2O <=> Deoxycytidine + Orthophosphate (R01664, EC 3.1.3.5). Catalysed by 5'/3'-nucleotidase: surE.
dCMP <=> dCDP. ATP + dCMP <=> ADP + dCDP (R01665, EC 2.7.4.25). Catalysed by CMP/dCMP kinase: cmk.
2'-Deoxy-5-hydroxymethylcytidine-5'-diphosphate => 2'-Deoxy-5-hydroxymethylcytidine-5'-triphosphate. 2'-Deoxy-5-hydroxymethylcytidine-5'-diphosphate + ATP <=> 2'-Deoxy-5-hydroxymethylcytidine-5'-triphosphate + ADP (R00139, EC 2.7.4.6). Catalysed by nucleoside-diphosphate kinase: ndk.
Deoxycytidine => Deoxyuridine. Deoxycytidine + H2O <=> Deoxyuridine + Ammonia (R02485, EC 3.5.4.5). Catalysed by cytidine deaminase: cdd (NKF27_05640).
dCTP => dUTP. dCTP + H2O <=> dUTP + Ammonia (R02325, EC 3.5.4.13). Catalysed by dCTP deaminase: dcd (NKF27_11715).
Cytidine => Uridine. Cytidine + H2O <=> Uridine + Ammonia (R01878, EC 3.5.4.5). Catalysed by cytidine deaminase: cdd.
3'-UMP => Uridine. 3'-UMP + H2O <=> Uridine + Orthophosphate (R01877, EC 3.1.3.6). Catalysed by 5'/3'-nucleotidase: surE.
3'-CMP => Cytidine. 3'-CMP + H2O <=> Cytidine + Orthophosphate (R02370, EC 3.1.3.6). Catalysed by 5'/3'-nucleotidase: surE.

The pathway described above: Pyrimidine metabolism - Halomonas sp. DN3
KEGG pathway hadn00240
Class: Metabolism > Nucleotide metabolism

[Modules complete in this genome]
Pyrimidine ribonucleotide biosynthesis, UMP => UDP/UTP,CDP/CTP (M00052)
Pyrimidine deoxyribonucleotide biosynthesis, UDP => dTTP (M00938)
